# Vancomycin resistance - Mycobacterium avium subsp. paratuberculosis K-10
KEGG pathway mpa01502
Organism: Mycobacterium avium subsp. paratuberculosis K-10 (Prokaryotes > Bacteria > Actinomycetota > Mycobacterium)
Derived from the reference map by orthology, which does not show that the pathway is active here.
Class: Human Diseases > Drug resistance: antimicrobial

[Genes]
murX (MAP_1900c): MurX [K01000; EC 2.7.8.13]
alr (MAP_4258): Alr [K01775; EC 5.1.1.1]
ddlA (MAP_3019c): DdlA [K01921; EC 6.3.2.4]
murF (MAP_1901c): MurF [K01929; EC 6.3.2.10]
murG (MAP_1897c): MurG [K02563; EC 2.4.1.227]
lpqR (MAP_0670): LpqR [K08641; EC 3.4.13.22]
